Lysine degradation in Bacillus cereus var. anthracis (strain CI)
Subsystem of Path2Models BMID000000140500, a genome-scale metabolic model of Bacillus cereus var. anthracis (strain CI). It holds 13 reactions and 19 genes.
The model assigns no subsystems; reactions are grouped by the KEGG pathway of their KEGG reaction, so a group may be only a fragment of its pathway. Arrows are two-way because the pipeline did not curate directions.

- H2O + crotonoyl-CoA(4-) <=> (S)-3-hydroxybutanoyl-CoA(4-) in the intracellular. (S)-3-Hydroxybutanoyl-CoA hydro-lyase (EC 4.2.1.-, 4.2.1.116, 4.2.1.17, 4.2.1.55), encoded by BACI_c45160 or MetaCyc_GHO7_2863_MONOMER.
- H(+) + NADH(2-) + acetoacetyl-CoA(4-) <=> (S)-3-hydroxybutanoyl-CoA(4-) + NAD(+) in the intracellular. (S)-3-Hydroxybutanoyl-CoA:NAD+ oxidoreductase (EC 1.1.1.157, 1.1.1.211, 1.1.1.35), encoded by BACI_c50160 or BACI_c53380.
- H2O + NAD(+) + 4-trimethylammoniobutanal <=> 2 H(+) + NADH(2-) + 4-(trimethylammonio)butanoate in the intracellular. 4-Trimethylammoniobutanal:NAD+ 1-oxidoreductase (EC 1.2.1.3, 1.2.1.47), encoded by BACI_c13180 or BACI_c34980.
- H(+) + NADH(2-) + NH4(+) + (5S)-5-amino-3-oxohexanoic acid zwitterion <=> (3S,5S)-3,5-diammoniohexanoate + H2O + NAD(+) in the intracellular. L-erythro-3,5-diaminohexanoate:NAD+ oxidoreductase (deaminating) (EC 1.4.1.11, 1.4.1.-), no gene assigned.
- (3S)-3,6-diammoniohexanoate <=> (3S,5S)-3,5-diammoniohexanoate in the intracellular. (3S)-3,6-Diaminohexanoate 5,6-aminomutase (EC 5.4.3.3), no gene assigned.
- CoA + acetoacetyl-CoA(4-) <=> 2 acetyl-CoA(4-) in the intracellular. Acetyl-CoA:acetyl-CoA C-acetyltransferase (EC 2.3.1.16, 2.3.1.9), encoded by BACI_c35720 or BACI_c39880 or BACI_c53390.
- a 2-oxocarboxylate + D-lysinium(1+) <=> a D-amino acid + 6-amino-2-oxohexanoic acid zwitterion in the intracellular. D-Lysine:2-oxocarboxylate aminotransferase (EC 2.6.1.21), encoded by BACI_c22110 or BACI_c52240.
- 2 H(+) + 2-oxoadipate(2-) + Enzyme N6-(lipoyl)lysine <=> CO(2) + [Dihydrolipoyllysine-residue succinyltransferase] S-glutaryldihydrolipoyllysine in the intracellular. 2-Oxoadipate:lipoamde 2-oxidoreductase(decarboxylating and acceptor-succinylating) (EC 1.2.4.2), encoded by BACI_c12950.
- dihydrolipoylprotein + glutaryl-CoA(5-) <=> CoA + [Dihydrolipoyllysine-residue succinyltransferase] S-glutaryldihydrolipoyllysine in the intracellular. Glutaryl-CoA:dihydrolipoamide S-succinyltransferase (EC 2.3.1.61), encoded by BACI_c12940.
- H(+) + L-lysinium(1+) <=> CO(2) + cadaverine in the intracellular. L-lysine carboxy-lyase (cadaverine-forming) (EC 4.1.1.18), encoded by MetaCyc_GHO7_4962_MONOMER or MetaCyc_GHO7_35_MONOMER or MetaCyc_GHO7_3845_MONOMER.
- H2O + L-saccharopine + NADP(+) <=> H(+) + 2-oxoglutarate + NADPH + L-lysinium(1+) in the intracellular. N6-(L-1,3-Dicarboxypropyl)-L-lysine:NADP+ oxidoreductase (L-lysine-forming) (EC 1.5.1.7, 1.5.1.8), encoded by MetaCyc_GHO7_1334_MONOMER.
- L-lysinium(1+) <=> (3S)-3,6-diammoniohexanoate in the intracellular. L-Lysine 2,3-aminomutase (EC 5.4.3.2), encoded by BACI_c22610 or MetaCyc_GHO7_2211_MONOMER.
- NH4(+) + crotonoyl-CoA(4-) <=> L-3-aminobutanoyl-CoA(3-) in the intracellular. L-3-Aminobutyryl-CoA ammonia-lyase (EC 4.3.1.14), no gene assigned.

Genes: BACI_c50160, BACI_c53380, BACI_c45160, MetaCyc_GHO7_2863_MONOMER, BACI_c35720, BACI_c39880, BACI_c53390, BACI_c22110, BACI_c52240, BACI_c12950, BACI_c22610, MetaCyc_GHO7_2211_MONOMER, BACI_c13180, BACI_c34980, BACI_c12940, MetaCyc_GHO7_4962_MONOMER, MetaCyc_GHO7_35_MONOMER, MetaCyc_GHO7_3845_MONOMER, MetaCyc_GHO7_1334_MONOMER